One subsystem of AGORA2 Acinetobacter baumannii AYE, a genome-scale metabolic model of Acinetobacter baumannii AYE, version 2.01: 19 reactions and 19 genes.

1. L-aspartate oxidase, EC 1.4.3.16
   L-aspartate + H2O + O2 -> Hydrogen peroxide + Ammonium + Oxaloacetate  (cytosol)
   Genes: ABAYE_RS05185

2. L-aspartate oxidase, EC 1.4.3.16
   L-aspartate + Fumarate -> H+ + Iminoaspartate + Succinate  (cytosol)

3. quinolinate synthase, EC 4.1.99.-
   Dihydroxyacetone phosphate + Iminoaspartate -> 2 H2O + phosphate + quinolinate(2-)  (cytosol)
   Genes: 509173.8.2986.peg

4. Nicotinate-Nucleotide Diphosphorylase (Carboxylating), EC 2.4.2.19
   2 H+ + 5-Phospho-alpha-D-ribose 1-diphosphate + quinolinate(2-) -> CO2 + Nicotinate D-ribonucleotide + Diphosphate  (cytosol)
   Genes: 509173.8.3644.peg

5. Nicotinate-Nucleotide Adenylyltransferase, EC 2.7.7.1, 2.7.7.18
   ATP + H+ + Nicotinate D-ribonucleotide -> Deamino-NAD+ + Diphosphate  (cytosol)
   Genes: 509173.8.965_6.peg

6. NAD synthase (nh3), EC 6.3.1.5, 6.3.5.1
   ATP + Deamino-NAD+ + Ammonium -> AMP + H+ + NAD+ + Diphosphate  (cytosol)
   Genes: 509173.8.2847.peg

7. NAD Synthase (Glutamine-Hydrolysing), EC 6.3.5.1
   ATP + Deamino-NAD+ + L-glutamine + H2O -> AMP + L-glutamate + H+ + NAD+ + Diphosphate  (cytosol)
   Genes: ABAYE_RS14710

8. Nicotinate-nucleotide dimethylbenzimidazole phosphoribosyltransferase, EC 2.4.2.21
   5,6-Dimethylbenzimidazole + Nicotinate D-ribonucleotide -> N1-(5-Phospho-alpha-D-ribosyl)-5,6-dimethylbenzimidazole + H+ + Nicotinate  (cytosol)
   Genes: ABAYE_RS10195

9. NAPRTase, EC 2.4.2.11
   H+ + Nicotinate + 5-Phospho-alpha-D-ribose 1-diphosphate -> Nicotinate D-ribonucleotide + Diphosphate  (cytosol)
   Genes: ABAYE_RS01050

10. Nicotinate D-Ribonucleotide Phosphohydrolase, EC 3.1.3.-, 3.1.3.5
   H2O + Nicotinate D-ribonucleotide -> Nicotinate D-ribonucleoside + phosphate  (cytosol)
   Genes: ABAYE_RS09695

11. nucleotide phosphatase, EC 2.4.2.1
   H+ + Nicotinate + alpha-D-Ribose 1-phosphate <-> Nicotinate D-ribonucleoside + phosphate  (cytosol)
   Genes: ABAYE_RS00870

12. L-aspartate oxidase, EC 1.4.3.16
   L-aspartate + O2 -> Hydrogen peroxide + H+ + Iminoaspartate  (cytosol)
   Genes: 509173.8.984.peg

13. NAD Kinase, EC 2.7.1.23
   ATP + NAD+ -> ADP + H+ + NADP+  (cytosol)
   Genes: ABAYE_RS06435

14. NAD kinase (dTTP), EC 2.7.1.23
   dTTP + NAD+ -> dTDP + H+ + NADP+  (cytosol)
   Genes: ABAYE_RS06435

15. Purine-Nucleoside Phosphorylase, EC 2.4.2.-, 2.4.2.1
   phosphate + N-Ribosylnicotinamide <-> H+ + Nicotinamide + alpha-D-Ribose 1-phosphate  (cytosol)
   Genes: ABAYE_RS00870

16. Nicotinamide Ribotide (NMN) Synthetase, EC 2.4.2.12
   H+ + Nicotinamide + 5-Phospho-alpha-D-ribose 1-diphosphate -> NMN + Diphosphate  (cytosol)
   Genes: ABAYE_RS09250

17. nicotinamide-nucleotide adenylyltransferase, EC 2.7.7.1, 2.7.7.18
   ATP + H+ + NMN -> NAD+ + Diphosphate  (cytosol)
   Genes: ABAYE_RS05090

18. nicotinamidase, EC 3.5.1.19
   H2O + Nicotinamide -> Nicotinate + Ammonium  (cytosol)
   Genes: ABAYE_RS00855

19. NAD(P) transhydrogenase (B-specific), EC 1.6.1.1
   NAD+ + NADPH <-> NADH + NADP+  (cytosol)
   Genes: ABAYE_RS06180 or (ABAYE_RS15920 or ABAYE_RS15925) or ABAYE_RS15915

Subsystem: NAD metabolism